Cardiolipin Biosynthesis CL(12:0/16:1(9Z)/18:1(11Z)/24:0) (PW007466)

Organism: Saccharomyces cerevisiae S288C
Source: YMDB

Reactions of these enzymes among the pathway's metabolites
1. PA(12:0/16:1(9Z)) + Hydrogen Ion + Cytidine triphosphate => Pyrophosphate + CDP-DG(12:0/16:1(9Z)); enzyme: Phosphatidate cytidylyltransferase (CDS1), Phosphatidate cytidylyltransferase, mitochondrial (TAM41)
2. CDP-DG(12:0/16:1(9Z)) + Glycerol 3-phosphate => PGP(16:0/16:0) + Hydrogen Ion + Cytidine monophosphate; enzyme: CDP-diacylglycerol--glycerol-3-phosphate 3-phosphatidyltransferase (PGS1)
3. PGP(16:0/16:0) + water => phosphate + PG(16:0/16:0); enzyme: Phosphatidylglycerophosphatase GEP4, mitochondrial (GEP4)
4. PG(16:0/16:0) + CDP-DG(18:1(11Z)/24:0) => Cytidine monophosphate + Hydrogen Ion + CL(12:0/16:1(9Z)/18:1(11Z)/24:0); enzyme: Cardiolipin synthase (CRD1)
5. CL(12:0/16:1(9Z)/18:1(11Z)/24:0) => 1-MLCL(0:0/16:0/16:0/16:0); enzyme: Cld1p (N1P9W4)
6. 2-MLCL(16:0/16:0/16:0/0:0) => CL(12:0/16:1(9Z)/18:1(11Z)/24:0); enzyme: Taz1p (N1NWI7)

Proteins
Probable 1-acyl-sn-glycerol-3-phosphate acyltransferase (SLC1, YDL052C, P33333); Glycerol-3-phosphate O-acyltransferase 1 (GPT1, YBL011W, P32784); Glycerol-3-phosphate O-acyltransferase 2 (GPT2, YKR067W, P36148); Lysophospholipid acyltransferase (ALE1, YOR175C, Q08548); CDP-diacylglycerol--glycerol-3-phosphate 3-phosphatidyltransferase (PGS1, YCL004W, P25578); Phosphatidate cytidylyltransferase (CDS1, YBR029C, P38221); Cardiolipin synthase (CRD1, YDL142C, Q07560); Lipase 5 (TGL5, YOR081C, Q12043); Lipase 4 (TGL4, YKR089C, P36165); Phosphatidylglycerophosphatase GEP4, mitochondrial (GEP4, YHR100C, P38812); Taz1p (N1NWI7); Cld1p (N1P9W4); Mitochondrial distribution and morphology protein 35 (MDM35, YKL053C-A, O60200); Mitochondrial distribution and morphology protein 10 (MDM10, YAL010C, P18409); Maintenance of mitochondrial morphology protein 1 (MMM1, YLL006W, P41800); Mitochondrial distribution and morphology protein 34 (MDM34, YGL219C, P53083); Phosphatidate cytidylyltransferase, mitochondrial (TAM41, YGR046W, P53230); Protein UPS1, mitochondrial (UPS1, YLR193C, Q05776); Lysophosphatidic acid:oleoyl-CoA acyltransferase 1 (LOA1, YPR139C, Q06508); Mitochondrial distribution and morphology protein 12 (MDM12, YOL009C, Q92328)

Metabolites
Coenzyme A; Glycerol 3-phosphate; Pyrophosphate; LPA(16:0/0:0); Cytidine triphosphate; Palmityl-CoA; Dihydroxyacetone phosphate; Cytidine monophosphate; NADPH; NADP; hexadec-2-enoyl-CoA; palmitoyl-CoA; hydron; water; phosphate; PA(12:0/16:1(9Z)); PA(16:0/16:1(9Z)); CL(12:0/16:1(9Z)/18:1(11Z)/24:0); 1-MLCL(0:0/16:0/16:0/16:0); 2-MLCL(16:0/16:0/16:0/0:0); CDP-DG(12:0/16:1(9Z)); CDP-DG(18:1(11Z)/24:0); PGP(16:0/16:0); PG(16:0/16:0); Glycerone phosphate